One subsystem of KBase model GCF_000018205.1, a genome-scale metabolic model of Rickettsia akari str. Hartford: 9 reactions and 1 gene.
The model file names no subsystems; reactions are grouped by the subsystem or pathway that their identifiers have in BiGG, VMH, KEGG or MetaCyc, so a group may be only a fragment of its pathway.

1. S-methyl-5'-thioadenosine:phosphate S-methyl-5-thio-alpha-D-ribosyl-transferase, EC 2.4.2.28
   Phosphate + 5-Methylthioadenosine => Adenine + methylthioribose-1-phosphate  (cytosol)
   KEGG R01402

2. 5-Methylthio-5-deoxy-D-ribose-1-phosphate ketol-isomerase, EC 5.3.1.23
   methylthioribose-1-phosphate => methylthioribulose-1-phosphate  (cytosol)
   KEGG R04420

3. S-Methyl-5-thio-D-ribulose-1-phosphate hydro-lyase, EC 4.2.1.109
   methylthioribulose-1-phosphate => H2O + 2,3-diketo5-methylthio-1-phosphopentane  (cytosol)
   KEGG R07392

4. Acetyl-CoA:L-homoserine O-acetyltransferase, EC 2.3.1.31
   Acetyl-CoA + L-Homoserine => CoA + O-Acetyl-L-homoserine  (cytosol)
   KEGG R01776

5. O-acetyl-L-homoserine:hydrogen sulfide S-(3-amino-3-carboxypropyl)transferase, EC 2.5.1.49, 4.2.99.10
   H2S + O-Acetyl-L-homoserine => Acetate + Homocysteine  (cytosol)
   KEGG R01287

6. 5-Methyltetrahydrofolate:L-homocysteine S-methyltransferase, EC 2.1.1.13
   Homocysteine + 5-Methyltetrahydrofolate => L-Methionine + Tetrahydrofolate  (cytosol)
   KEGG R00946

7. ATP:L-methionine S-adenosyltransferase, EC 2.5.1.6
   H2O + ATP + L-Methionine => Phosphate + PPi + S-Adenosyl-L-methionine + H+  (cytosol)
   Genes: A1C_RS05400
   KEGG R00177

8. O-phospho-L-serine:hydrogen-sulfide 2-amino-2-carboxyethyltransferase, EC 2.5.1.65
   H+ + H2S + phosphoserine => Phosphate + L-Cysteine  (cytosol)
   KEGG R07274

9. 2-keto-4-methylthiobutyrate transamination, EC 2.6.1.5, 2.6.1.57
   L-Glutamate + 4-methylthio 2-oxobutyrate => 2-Oxoglutarate + L-Methionine  (cytosol)
   KEGG R07396

Subsystem: Cysteine and methionine metabolism